Cardiolipin Biosynthesis CL(22:5(7Z,10Z,13Z,16Z,19Z)/22:6(4Z,7Z,10Z,13Z,16Z,19Z)/18:2(9Z,12Z)/20:3(11Z,14Z,17Z)) (SMP0287777)

Organism: Homo sapiens
Category: Metabolite Pathway / Metabolic

Description:
Cardiolipin (CL) is an important component of the inner mitochondrial membrane where it constitutes about 20% of the total lipid composition. It is essential for the optimal function of numerous enzymes that are involved in mitochondrial energy metabolism (Wikipedia). Cardiolipin biosynthesis occurs mainly in the mitochondria, but there also exists an alternative synthesis route for CDP-diacylglycerol that takes place in the endoplasmic reticulum. This second route may supplement this pathway. All membrane-localized enzymes are coloured dark green in the image. First, dihydroxyacetone phosphate (or glycerone phosphate) from glycolysis is used by the cytosolic enzyme glycerol-3-phosphate dehydrogenase [NAD(+)] to synthesize sn-glycerol 3-phosphate. Second, the mitochondrial outer membrane enzyme glycerol-3-phosphate acyltransferase esterifies an acyl-group to the sn-1 position of sn-glycerol 3-phosphate to form 1-acyl-sn-glycerol 3-phosphate (lysophosphatidic acid or LPA). Third, the enzyme 1-acyl-sn-glycerol-3-phosphate acyltransferase converts LPA into phosphatidic acid (PA or 1,2-diacyl-sn-glycerol 3-phosphate) by esterifying an acyl-group to the sn-2 position of the glycerol backbone. PA is then transferred to the inner mitochondrial membrane to continue cardiolipin synthesis. Fourth, magnesium-dependent phosphatidate cytidylyltransferase catalyzes the conversion of PA into CDP-diacylglycerol. Fifth, CDP-diacylglycerol--glycerol-3-phosphate 3-phosphatidyltransferase synthesizes phosphatidylglycerophosphate (PGP). Sixth, phosphatidylglycerophosphatase and protein-tyrosine phosphatase dephosphorylates PGP to form phosphatidylglycerol (PG). Last, cardiolipin synthase catalyzes the synthesis of cardiolipin by transferring a phosphatidyl group from a second CDP-diacylglycerol to PG. It requires a divalent metal cation cofactor.

Proteins:
Glycerol-3-phosphate dehydrogenase [NAD(+)], cytoplasmic (GPD1, P21695); 1-Acyl-sn-glycerol-3-phosphate acyltransferase epsilon (AGPAT5, Q9NUQ2); Phosphatidate cytidylyltransferase 2 (CDS2, O95674); CDP-diacylglycerol--glycerol-3-phosphate 3-phosphatidyltransferase, mitochondrial (PGS1, Q32NB8); Phosphatidylglycerophosphatase and protein-tyrosine phosphatase 1 (PTPMT1, Q8WUK0); Cardiolipin synthase (CRLS1, Q9UJA2); Glycerol-3-phosphate acyltransferase

Genes in the diagram:
GPAM

Metabolites:
CDP-DG(22:5(7Z,10Z,13Z,16Z,19Z)/22:6(4Z,7Z,10Z,13Z,16Z,19Z)); Clupanodonoyl-CoA; Coenzyme A; Cytidine monophosphate; Cytidine triphosphate; Dihydroxyacetone phosphate; Docosahexaenoyl-CoA; Glycerol 3-phosphate; Hydrogen Ion; LysoPA(22:5(7Z,10Z,13Z,16Z,19Z)/0:0); NAD; NADH; PA(22:5(7Z,10Z,13Z,16Z,19Z)/22:6(4Z,7Z,10Z,13Z,16Z,19Z)); PG(16:0/16:0); PGP(22:5(7Z,10Z,13Z,16Z,19Z)/22:6(4Z,7Z,10Z,13Z,16Z,19Z)); Phosphate; Pyrophosphate; Water

Reactions among these elements:
1. Dihydroxyacetone phosphate + NADH => Glycerol 3-phosphate + NAD; catalyst: Glycerol-3-phosphate dehydrogenase [NAD(+)], cytoplasmic (GPD1)
2. Clupanodonoyl-CoA + Glycerol 3-phosphate => Coenzyme A + LysoPA(22:5(7Z,10Z,13Z,16Z,19Z)/0:0); catalyst: Glycerol-3-phosphate acyltransferase (GPAM)
3. LysoPA(22:5(7Z,10Z,13Z,16Z,19Z)/0:0) + Docosahexaenoyl-CoA => PA(22:5(7Z,10Z,13Z,16Z,19Z)/22:6(4Z,7Z,10Z,13Z,16Z,19Z)) + Coenzyme A; catalyst: 1-Acyl-sn-glycerol-3-phosphate acyltransferase epsilon (AGPAT5)
4. Cytidine triphosphate + PA(22:5(7Z,10Z,13Z,16Z,19Z)/22:6(4Z,7Z,10Z,13Z,16Z,19Z)) => Pyrophosphate + CDP-DG(22:5(7Z,10Z,13Z,16Z,19Z)/22:6(4Z,7Z,10Z,13Z,16Z,19Z)); catalyst: Phosphatidate cytidylyltransferase 2 (CDS2)
5. CDP-DG(22:5(7Z,10Z,13Z,16Z,19Z)/22:6(4Z,7Z,10Z,13Z,16Z,19Z)) + Glycerol 3-phosphate => PGP(22:5(7Z,10Z,13Z,16Z,19Z)/22:6(4Z,7Z,10Z,13Z,16Z,19Z)) + Cytidine monophosphate; catalyst: CDP-diacylglycerol--glycerol-3-phosphate 3-phosphatidyltransferase, mitochondrial (PGS1)

References:
PMID 16678169, PMID 21173190, PMID 22409430, PMID 16460752, PMID 24549054, PMID 7772607, PMID 14702039, PMID 17974005